# Base excision repair - Microbacterium sp. PAMC 28756
KEGG pathway mip03410
Organism: Microbacterium sp. PAMC 28756 (Prokaryotes > Bacteria > Actinomycetota > Microbacterium)
Projected from a reference pathway through KEGG orthologs, so not all of it need apply to this organism.
Class: Genetic Information Processing > Replication and repair

[Genes]
- AXH82_12825: uracil-DNA glycosylase [K03648; EC 3.2.2.27]
- AXH82_13350: adenine glycosylase [K03575; EC 3.2.2.31]
- AXH82_05800: 3-methyladenine DNA glycosylase [K03652; EC 3.2.2.21]
- AXH82_14080: formamidopyrimidine-DNA glycosylase [K10563; EC 3.2.2.23, 4.2.99.18]
- AXH82_11645: DNA lyase [K10563; EC 3.2.2.23, 4.2.99.18]
- AXH82_03250: DNA glycosylase [K05522; EC 3.2.2.-, 4.2.99.18]
- AXH82_14500: DNA glycosylase [K05522; EC 3.2.2.-, 4.2.99.18]
- AXH82_11015: DNA-3-methyladenine glycosylase [K13529; EC 3.2.2.21]
- AXH82_09040: 3-methyladenine DNA glycosylase [K01246; EC 3.2.2.20]
- AXH82_00860: exodeoxyribonuclease III [K01142; EC 3.1.11.2]
- AXH82_04935: exonuclease [K01142; EC 3.1.11.2]
- AXH82_14835: DNA polymerase I [K02335; EC 2.7.7.7]
- AXH82_14350: DNA ligase (NAD(+)) LigA [K01972; EC 6.5.1.2]
